One subsystem of Gut microbiome atlas model msp_0039, a genome-scale metabolic model of Lachnospiraceae bacterium hRUG904 / Clostridiales bacterium RUG495 / [Clostridium] sp. CAG:127 (metagenomic species pangenome msp_0039): 5 reactions.
The model file names no subsystems; reactions are grouped by the subsystem or pathway that their identifiers have in BiGG, VMH, KEGG or MetaCyc, so a group may be only a fragment of its pathway.

reaction | equation | compartment | EC | gene rule | PMID
4-hydroxyphenylacetate,NADH:oxygen oxidoreductase (3-hydroxylating) | NADH + O2 + H+ + 4-Hydroxyphenylacetate → H2O + NAD + Homoprotocatechuate | cytosol | 1.14.13.3 | - | -
4-Hydroxyphenylacetate:CoA ligase (AMP-forming) | ATP + CoA + H+ + 4-Hydroxyphenylacetate → PPi + AMP + 4-Hydroxyphenylacetyl-CoA | cytosol | 6.2.1.30, 6.2.1.- | - | -
3-Hydroxyphenylacetate,NADH:oxygen oxidoreductase (3-hydroxylating) | NADH + O2 + H+ + 3-Hydroxyphenylacetate → H2O + NAD + Homoprotocatechuate | cytosol | 1.14.13.3 | - | -
3-(4-Hydroxyphenyl)pyruvate keto-enol-isomerase | 4-Hydroxy-enol-phenylpyruvate → p-hydroxyphenylpyruvate | cytosol | 5.3.2.1 | - | -
3,4-Dihydroxyphenylethyleneglycol:NAD+ oxidoreductase | NADH + H+ + 3,4-Dihydroxymandelaldehyde → NAD + 3,4-Dihydroxyphenylethyleneglycol | cytosol | 1.1.1.1 | - | -

Subsystem: Tyrosine metabolism